# Nucleotide metabolism - Streptomyces globosus
KEGG pathway sgz01232
Organism: Streptomyces globosus (Prokaryotes > Bacteria > Actinomycetota > Streptomyces)
Genes are placed on KEGG's reference pathway by orthology. The organism may not use every step.
Class: Pathway map

[Deoxyribonucleotide biosynthesis, ADP/GDP/CDP/UDP => dATP/dGTP/dCTP/dUTP (module M00053, complete in this genome)]
1) ADP => dADP. dADP + Thioredoxin disulfide + H2O <=> Thioredoxin + ADP (R02017, EC 1.17.4.1). Catalysed by ribonucleoside-diphosphate reductase alpha chain: C0216_05035, C0216_07510; ribonucleoside-diphosphate reductase beta chain: C0216_05030.
2) dADP <=> dATP. ATP + dADP <=> ADP + dATP (R01137, EC 2.7.4.6). Catalysed by nucleoside-diphosphate kinase: C0216_25530.
3) New starting compound: GDP => dGDP. dGDP + Thioredoxin disulfide + H2O <=> GDP + Thioredoxin (R02019, EC 1.17.4.1). Catalysed by ribonucleoside-diphosphate reductase alpha chain: C0216_05035, C0216_07510; ribonucleoside-diphosphate reductase beta chain: C0216_05030.
4) dGDP <=> dGTP. ATP + dGDP <=> ADP + dGTP (R01857, EC 2.7.4.6). Catalysed by nucleoside-diphosphate kinase: C0216_25530.
5) New starting compound: CDP => dCDP. dCDP + Thioredoxin disulfide + H2O <=> Thioredoxin + CDP (R02024, EC 1.17.4.1). Catalysed by ribonucleoside-diphosphate reductase alpha chain: C0216_05035, C0216_07510; ribonucleoside-diphosphate reductase beta chain: C0216_05030.
6) dCDP <=> dCTP. ATP + dCDP <=> ADP + dCTP (R02326, EC 2.7.4.6). Catalysed by nucleoside-diphosphate kinase: C0216_25530.
7) New starting compound: UDP <=> dUDP. dUDP + Thioredoxin disulfide + H2O <=> Thioredoxin + UDP (R02018, EC 1.17.4.1). Catalysed by ribonucleoside-diphosphate reductase alpha chain: C0216_05035, C0216_07510; ribonucleoside-diphosphate reductase beta chain: C0216_05030.
8) dUDP <=> dUTP. ATP + dUDP <=> ADP + dUTP (R02331, EC 2.7.4.6). Catalysed by nucleoside-diphosphate kinase: C0216_25530.

[Pyrimidine deoxyribonucleotide biosynthesis, UDP => dTTP (module M00938, complete in this genome)]
1) UDP <=> dUDP. Reaction R02018 (C0216_05035, C0216_07510, C0216_05030), as in step 7 of module M00053.
2) dUDP <=> dUTP. Reaction R02331 (C0216_25530), as in step 8 of module M00053.
3) dUTP => dUMP. dUTP + H2O <=> dUMP + Diphosphate (R02100, EC 3.6.1.23). Catalysed by dUTP diphosphatase: C0216_07925.
4) dUMP => dTMP. 5,10-Methylenetetrahydrofolate + dUMP + NADPH + H+ <=> Tetrahydrofolate + dTMP + NADP+ (R06613, EC 2.1.1.148). Catalysed by thymidylate synthase (FAD): C0216_07230.
5) dTMP => dTDP. ATP + dTMP <=> ADP + dTDP (R02094, EC 2.7.4.9). Catalysed by dTMP kinase: C0216_01645.
6) dTDP <=> dTTP. ATP + dTDP <=> ADP + dTTP (R02093, EC 2.7.4.6). Catalysed by nucleoside-diphosphate kinase: C0216_25530.

[Guanine ribonucleotide biosynthesis, IMP => GDP,GTP (module M00050, complete in this genome)]
1) IMP => Xanthosine 5'-phosphate. IMP + NAD+ + H2O <=> Xanthosine 5'-phosphate + NADH + H+ (R01130, EC 1.1.1.205). Catalysed by IMP dehydrogenase: C0216_03230, C0216_03235.
2) Xanthosine 5'-phosphate => GMP. ATP + Xanthosine 5'-phosphate + Ammonia <=> AMP + Diphosphate + GMP (R01230, EC 6.3.5.2). Catalysed by GMP synthase (glutamine-hydrolysing): C0216_03280. Alternatively: ATP + Xanthosine 5'-phosphate + L-Glutamine + H2O <=> AMP + Diphosphate + GMP + L-Glutamate (R01231, EC 6.3.5.2). Catalysed by GMP synthase (glutamine-hydrolysing): C0216_03280.
3) GMP <=> GDP. ATP + GMP <=> ADP + GDP (R00332, EC 2.7.4.8). Catalysed by guanylate kinase: C0216_20785.
4) GDP <=> GTP. ATP + GDP <=> ADP + GTP (R00330, EC 2.7.4.6). Catalysed by nucleoside-diphosphate kinase: C0216_25530.

[Pyrimidine ribonucleotide biosynthesis, UMP => UDP/UTP,CDP/CTP (module M00052, complete in this genome)]
1) UMP <=> UDP. ATP + UMP <=> ADP + UDP (R00158, EC 2.7.4.22). Catalysed by uridylate kinase: C0216_06845.
2) UDP <=> UTP. ATP + UDP <=> ADP + UTP (R00156, EC 2.7.4.6). Catalysed by nucleoside-diphosphate kinase: C0216_25530.
3) UTP => CTP. ATP + UTP + Ammonia <=> ADP + Orthophosphate + CTP (R00571, EC 6.3.4.2). Catalysed by CTP synthase: C0216_22160. Alternatively: ATP + UTP + L-Glutamine + H2O <=> ADP + Orthophosphate + CTP + L-Glutamate (R00573, EC 6.3.4.2). Catalysed by CTP synthase: C0216_22160.
4) CTP <=> CDP. ATP + CDP <=> ADP + CTP (R00570, EC 2.7.4.6). Catalysed by nucleoside-diphosphate kinase: C0216_25530.

[Adenine ribonucleotide biosynthesis, IMP => ADP,ATP (module M00049, complete in this genome)]
1) IMP => N6-(1,2-Dicarboxyethyl)-AMP. GTP + IMP + L-Aspartate <=> GDP + Orthophosphate + N6-(1,2-Dicarboxyethyl)-AMP (R01135, EC 6.3.4.4). Catalysed by adenylosuccinate synthase: C0216_01270.
2) N6-(1,2-Dicarboxyethyl)-AMP => AMP. N6-(1,2-Dicarboxyethyl)-AMP <=> Fumarate + AMP (R01083, EC 4.3.2.2). Catalysed by adenylosuccinate lyase: C0216_19720.
3) AMP <=> ADP. ATP + AMP <=> 2 ADP (R00127, EC 2.7.4.3). Catalysed by adenylate kinase: C0216_03025, C0216_08645.
4) ADP <=> ATP. ATP + NDP <=> ADP + Nucleoside triphosphate (R00331, EC 2.7.4.6). Catalysed by nucleoside-diphosphate kinase: C0216_25530.

[Adenine ribonucleotide degradation, AMP => Urate (module M00958, partly present)]
1) AMP => IMP. Reaction R00181. No gene is listed for this step.
2) IMP => Inosine. IMP + H2O <=> Inosine + Orthophosphate (R01126, EC 3.1.3.5). Catalysed by 5'-nucleotidase: C0216_14280, C0216_29220; 5'-nucleotidase: C0216_26405.
3) From the substrate of step 1: AMP => Adenosine. AMP + H2O <=> Adenosine + Orthophosphate (R00183, EC 3.1.3.5). Catalysed by 5'-nucleotidase: C0216_14280, C0216_29220; 5'-nucleotidase: C0216_26405.
4) Adenosine => Inosine. Adenosine + H2O <=> Inosine + Ammonia (R01560, EC 3.5.4.4). Catalysed by adenosine deaminase: C0216_02770, C0216_03660, C0216_15265; purine-nucleoside/S-methyl-5'-thioadenosine phosphorylase / adenosine deaminase: pgeF (C0216_23440).
5) Inosine <=> Hypoxanthine. Inosine + Orthophosphate <=> Hypoxanthine + alpha-D-Ribose 1-phosphate (R01863, EC 2.4.2.1). Catalysed by purine-nucleoside phosphorylase: C0216_03765; purine-nucleoside/S-methyl-5'-thioadenosine phosphorylase / adenosine deaminase: pgeF.
6) Hypoxanthine => Xanthine. Reaction R01768 or R01769. No gene is listed for this step.
7) Xanthine => Urate. Reaction R02103 or R02107. No gene is listed for this step.

[Guanine ribonucleotide degradation, GMP => Urate (module M00959, partly present)]
1) GMP => Guanosine. GMP + H2O <=> Guanosine + Orthophosphate (R01227, EC 3.1.3.5). Catalysed by 5'-nucleotidase: C0216_14280, C0216_29220; 5'-nucleotidase: C0216_26405.
2) Guanosine <=> Guanine. Guanosine + Orthophosphate <=> Guanine + alpha-D-Ribose 1-phosphate (R02147, EC 2.4.2.1). Catalysed by purine-nucleoside phosphorylase: C0216_03765; purine-nucleoside/S-methyl-5'-thioadenosine phosphorylase / adenosine deaminase: pgeF.
3) Guanine => Xanthine. Guanine + H2O <=> Xanthine + Ammonia (R01676, EC 3.5.4.3). Catalysed by guanine deaminase: C0216_31245.
4) Xanthine => Urate. Reaction R02103 or R02107. No gene is listed for this step.

[Further reactions]
- Adenine <=> AMP. AMP + Diphosphate <=> Adenine + 5-Phospho-alpha-D-ribose 1-diphosphate (R00190, EC 2.4.2.7). Catalysed by adenine phosphoribosyltransferase: C0216_20960.
- Hypoxanthine => IMP. IMP + Diphosphate <=> Hypoxanthine + 5-Phospho-alpha-D-ribose 1-diphosphate (R01132, EC 2.4.2.8). Catalysed by hypoxanthine phosphoribosyltransferase: hpt (C0216_01745).
- GMP => IMP. IMP + Ammonia + NADP+ <=> GMP + NADPH + H+ (R01134, EC 1.7.1.7). Catalysed by GMP reductase: C0216_20720.
- dGTP => Deoxyguanosine. dGTP + H2O <=> Deoxyguanosine + Triphosphate (R01856, EC 3.1.5.1). Catalysed by dGTPase: C0216_25065.
- dGMP => Deoxyguanosine. dGMP + H2O <=> Deoxyguanosine + Orthophosphate (R01968, EC 3.1.3.5). Catalysed by 5'-nucleotidase: C0216_14280, C0216_29220; 5'-nucleotidase: C0216_26405.
- Deoxyguanosine <=> Guanine. Deoxyguanosine + Orthophosphate <=> Guanine + 2-Deoxy-D-ribose 1-phosphate (R01969, EC 2.4.2.1). Catalysed by purine-nucleoside phosphorylase: C0216_03765.
- Guanine => GMP. GMP + Diphosphate <=> Guanine + 5-Phospho-alpha-D-ribose 1-diphosphate (R01229, EC 2.4.2.8). Catalysed by hypoxanthine phosphoribosyltransferase: hpt.
- dGMP <=> dGDP. ATP + dGMP <=> ADP + dGDP (R02090, EC 2.7.4.8). Catalysed by guanylate kinase: C0216_20785.
- Cytosine => Uracil. Cytosine + H2O <=> Uracil + Ammonia (R00974, EC 3.5.4.1). Catalysed by cytosine/creatinine deaminase: C0216_01405, C0216_02730.
- Uracil => UMP. UMP + Diphosphate <=> Uracil + 5-Phospho-alpha-D-ribose 1-diphosphate (R00966, EC 2.4.2.9). Catalysed by uracil phosphoribosyltransferase: C0216_29840; pyrimidine operon attenuation protein / uracil phosphoribosyltransferase: C0216_20830.
- UMP => Uridine. UMP + H2O <=> Uridine + Orthophosphate (R00963, EC 3.1.3.5). Catalysed by 5'-nucleotidase: C0216_14280, C0216_29220; 5'-nucleotidase: C0216_26405.
- Uridine => UMP. ATP + Uridine <=> ADP + UMP (R00964, EC 2.7.1.48). Catalysed by uridine kinase: C0216_03725.
- Uridine => UMP. GTP + Uridine <=> GDP + UMP (R00968, EC 2.7.1.48). Catalysed by uridine kinase: C0216_03725.
- Uridine => Uracil. Uridine + H2O <=> Uracil + D-Ribose (R01080, EC 3.2.2.3). Catalysed by inosine/uridine nucleosidase: C0216_17665.
- CMP => Cytidine. CMP + H2O <=> Cytidine + Orthophosphate (R00511, EC 3.1.3.5). Catalysed by 5'-nucleotidase: C0216_14280, C0216_29220; 5'-nucleotidase: C0216_26405.
- Cytidine => CMP. ATP + Cytidine <=> ADP + CMP (R00513, EC 2.7.1.48). Catalysed by uridine kinase: C0216_03725.
- CMP <=> CDP. ATP + CMP <=> ADP + CDP (R00512, EC 2.7.4.25). Catalysed by CMP/dCMP kinase: C0216_22080.
- Cytidine => CMP. GTP + Cytidine <=> GDP + CMP (R00517, EC 2.7.1.48). Catalysed by uridine kinase: C0216_03725.
- Cytidine => Uridine. Cytidine + H2O <=> Uridine + Ammonia (R01878, EC 3.5.4.5). Catalysed by cytidine deaminase: C0216_03615, C0216_24290.
- dUMP => dUDP. ATP + dUMP <=> ADP + dUDP (R02098, EC 2.7.4.9). Catalysed by dTMP kinase: C0216_01645.
- dUMP => Deoxyuridine. dUMP + H2O <=> Deoxyuridine + Orthophosphate (R02102, EC 3.1.3.5). Catalysed by 5'-nucleotidase: C0216_14280, C0216_29220; 5'-nucleotidase: C0216_26405.
- Deoxyuridine => dUMP. ATP + Deoxyuridine <=> ADP + dUMP (R02099, EC 2.7.1.21). Catalysed by thymidine kinase: C0216_07855.
- dCMP => Deoxycytidine. dCMP + H2O <=> Deoxycytidine + Orthophosphate (R01664, EC 3.1.3.5). Catalysed by 5'-nucleotidase: C0216_14280, C0216_29220; 5'-nucleotidase: C0216_26405.
- dCMP <=> dCDP. ATP + dCMP <=> ADP + dCDP (R01665, EC 2.7.4.25). Catalysed by CMP/dCMP kinase: C0216_22080.
- Deoxycytidine => Deoxyuridine. Deoxycytidine + H2O <=> Deoxyuridine + Ammonia (R02485, EC 3.5.4.5). Catalysed by cytidine deaminase: C0216_03615, C0216_24290.
- dCTP => dUTP. dCTP + H2O <=> dUTP + Ammonia (R02325, EC 3.5.4.13). Catalysed by dCTP deaminase: C0216_01105.
- dTMP => Thymidine. dTMP + H2O <=> Thymidine + Orthophosphate (R01569, EC 3.1.3.5). Catalysed by 5'-nucleotidase: C0216_14280, C0216_29220; 5'-nucleotidase: C0216_26405.
- Thymidine => dTMP. ATP + Thymidine <=> ADP + dTMP (R01567, EC 2.7.1.21). Catalysed by thymidine kinase: C0216_07855.
- Thymidine <=> Thymine. Thymidine + Orthophosphate <=> Thymine + 2-Deoxy-D-ribose 1-phosphate (R01570, EC 2.4.2.4). Catalysed by thymidine phosphorylase: C0216_03620.
- dTTP => dTMP. dTTP + H2O <=> dTMP + Diphosphate (R11323, EC 3.6.1.-). Catalysed by nucleoside triphosphate pyrophosphatase: C0216_03825.
- Inosine => Hypoxanthine. Inosine + H2O <=> Hypoxanthine + D-Ribose (R01770, EC 3.2.2.2). Catalysed by inosine/uridine nucleosidase: C0216_17665.
- Adenosine <=> AMP. ATP + Adenosine <=> ADP + AMP (R00185, EC 2.7.1.20). Catalysed by adenosine kinase: C0216_23815.
- Adenosine <=> Adenine. Adenosine + Orthophosphate <=> Adenine + alpha-D-Ribose 1-phosphate (R01561, EC 2.4.2.1). Catalysed by purine-nucleoside phosphorylase: C0216_03765; purine-nucleoside/S-methyl-5'-thioadenosine phosphorylase / adenosine deaminase: pgeF.
- Xanthine => Xanthosine 5'-phosphate. Xanthosine 5'-phosphate + Diphosphate <=> Xanthine + 5-Phospho-alpha-D-ribose 1-diphosphate (R02142, EC 2.4.2.8). Catalysed by hypoxanthine phosphoribosyltransferase: hpt.
- Xanthosine 5'-phosphate => Xanthosine. Xanthosine 5'-phosphate + H2O <=> Xanthosine + Orthophosphate (R02719, EC 3.1.3.5). Catalysed by 5'-nucleotidase: C0216_14280, C0216_29220; 5'-nucleotidase: C0216_26405.
- Xanthosine <=> Xanthine. Xanthosine + Orthophosphate <=> Xanthine + alpha-D-Ribose 1-phosphate (R02297, EC 2.4.2.1). Catalysed by purine-nucleoside phosphorylase: C0216_03765.
- UTP => UMP. UTP + H2O <=> UMP + Diphosphate (R00662, EC 3.6.1.-). Catalysed by nucleoside triphosphate pyrophosphatase: C0216_03825.
- CTP => CMP. CTP + H2O <=> CMP + Diphosphate (R00515, EC 3.6.1.-). Catalysed by nucleoside triphosphate pyrophosphatase: C0216_03825.
- XTP => Xanthosine 5'-phosphate. XTP + H2O <=> Xanthosine 5'-phosphate + Diphosphate (R02720, EC 3.6.1.66). Catalysed by XTP/dITP diphosphohydrolase: rdgB (C0216_26535).
- dIDP <=> dITP. ATP + dIDP <=> ADP + dITP (R03530, EC 2.7.4.6). Catalysed by nucleoside-diphosphate kinase: C0216_25530.
- dITP => 2'-Deoxyinosine 5'-phosphate. dITP + H2O <=> 2'-Deoxyinosine 5'-phosphate + Diphosphate (R03531, EC 3.6.1.66). Catalysed by XTP/dITP diphosphohydrolase: rdgB.
- 2'-Deoxyinosine 5'-phosphate => Deoxyinosine. 2'-Deoxyinosine 5'-phosphate + H2O <=> Deoxyinosine + Orthophosphate (R12958, EC 3.1.3.5). Catalysed by 5'-nucleotidase: C0216_14280, C0216_29220; 5'-nucleotidase: C0216_26405.
- Deoxyinosine <=> Hypoxanthine. Deoxyinosine + Orthophosphate <=> Hypoxanthine + 2-Deoxy-D-ribose 1-phosphate (R02748, EC 2.4.2.1). Catalysed by purine-nucleoside phosphorylase: C0216_03765.
- IDP <=> ITP. ATP + IDP <=> ADP + ITP (R00722, EC 2.7.4.6). Catalysed by nucleoside-diphosphate kinase: C0216_25530.
- dAMP <=> dADP. ATP + dAMP <=> ADP + dADP (R01547, EC 2.7.4.3). Catalysed by adenylate kinase: C0216_03025, C0216_08645.
- dAMP => Deoxyadenosine. dAMP + H2O <=> Deoxyadenosine + Orthophosphate (R02088, EC 3.1.3.5). Catalysed by 5'-nucleotidase: C0216_14280, C0216_29220; 5'-nucleotidase: C0216_26405.
- Deoxyadenosine => Deoxyinosine. Deoxyadenosine + H2O <=> Deoxyinosine + Ammonia (R02556, EC 3.5.4.4). Catalysed by adenosine deaminase: C0216_02770, C0216_03660, C0216_15265.
- Deoxyadenosine <=> Adenine. Deoxyadenosine + Orthophosphate <=> Adenine + 2-Deoxy-D-ribose 1-phosphate (R02557, EC 2.4.2.1). Catalysed by purine-nucleoside phosphorylase: C0216_03765.

[Modules complete in this genome]
- Adenine ribonucleotide biosynthesis, IMP => ADP,ATP (M00049)
- Guanine ribonucleotide biosynthesis, IMP => GDP,GTP (M00050)
- Pyrimidine ribonucleotide biosynthesis, UMP => UDP/UTP,CDP/CTP (M00052)
- Deoxyribonucleotide biosynthesis, ADP/GDP/CDP/UDP => dATP/dGTP/dCTP/dUTP (M00053)
- Pyrimidine deoxyribonucleotide biosynthesis, UDP => dTTP (M00938)
